O-Antigen nucleotide sugar biosynthesis - Acetobacter pasteurianus IFO 3283-01
KEGG pathway apt00541
Organism: Acetobacter pasteurianus IFO 3283-01 (Prokaryotes > Bacteria > Alphaproteobacteria > Acetobacter)
Derived from the reference map by orthology, which does not show that the pathway is active here.
Class: Metabolism > Glycan biosynthesis and metabolism

[dTDP-L-Rha biosynthesis, Glc-1P => dTDP-L-Rha (module M00793, complete in this genome)]
(1) D-Glucose 1-phosphate => dTDP-glucose. dTTP + D-Glucose 1-phosphate <=> Diphosphate + dTDP-glucose (R02328, EC 2.7.7.24). Catalysed by glucose-1-phosphate thymidylyltransferase: APA01_18070, APA01_25910.
(2) dTDP-glucose => dTDP-4-oxo-6-deoxy-D-glucose. dTDP-glucose <=> dTDP-4-oxo-6-deoxy-D-glucose + H2O (R06513, EC 4.2.1.46). Catalysed by dTDP-glucose 4,6-dehydratase: APA01_18080, APA01_25900.
(3) dTDP-4-oxo-6-deoxy-D-glucose <=> dTDP-4-dehydro-beta-L-rhamnose (R06514, EC 5.1.3.13). Catalysed by dTDP-4-dehydrorhamnose 3,5-epimerase: APA01_25920.
(4) dTDP-4-dehydro-beta-L-rhamnose => dTDP-L-rhamnose. dTDP-L-rhamnose + NADP+ <=> dTDP-4-dehydro-beta-L-rhamnose + NADPH + H+ (R02777, EC 1.1.1.133). Catalysed by dTDP-4-dehydrorhamnose reductase: APA01_25930.

[CMP-KDO biosynthesis, ribulose-5P => CMP-KDO (module M00063, partly present)]
(1) D-Ribulose 5-phosphate <=> D-Arabinose 5-phosphate. D-Arabinose 5-phosphate <=> D-Ribulose 5-phosphate (R01530, EC 5.3.1.13). Catalysed by arabinose-5-phosphate isomerase: kpsF_gutQ (APA01_06830).
(2) D-Arabinose 5-phosphate => 3-Deoxy-D-manno-octulosonate 8-phosphate. 3-Deoxy-D-manno-octulosonate 8-phosphate + Orthophosphate <=> Phosphoenolpyruvate + D-Arabinose 5-phosphate + H2O (R03254, EC 2.5.1.55). Catalysed by 2-dehydro-3-deoxyphosphooctonate aldolase (KDO 8-P synthase): APA01_12280.
(3) 3-Deoxy-D-manno-octulosonate 8-phosphate => 3-Deoxy-D-manno-octulosonate. Reaction R03350. No gene is listed for this step.
(4) 3-Deoxy-D-manno-octulosonate => CMP-3-deoxy-D-manno-octulosonate. CTP + 3-Deoxy-D-manno-octulosonate <=> Diphosphate + CMP-3-deoxy-D-manno-octulosonate (R03351, EC 2.7.7.38). Catalysed by 3-deoxy-manno-octulosonate cytidylyltransferase (CMP-KDO synthetase): APA01_11880.

[ADP-LDmanHep biosynthesis, sedoheptulose-7P => ADP-LDmanHep (module M00064, partly present)]
(1) Sedoheptulose 7-phosphate => D-glycero-beta-D-manno-Heptose 7-phosphate. Reaction R05645. No gene is listed for this step.
(2) D-glycero-beta-D-manno-Heptose 7-phosphate => D-glycero-beta-D-manno-Heptose 1,7-bisphosphate. ATP + D-glycero-beta-D-manno-Heptose 7-phosphate <=> ADP + D-glycero-beta-D-manno-Heptose 1,7-bisphosphate (R05646, EC 2.7.1.167). Catalysed by D-beta-D-heptose 7-phosphate kinase / D-beta-D-heptose 1-phosphate adenosyltransferase: APA01_06890.
(3) D-glycero-beta-D-manno-Heptose 1,7-bisphosphate => D-glycero-beta-D-manno-Heptose 1-phosphate. Reaction R05647. No gene is listed for this step.
(4) D-glycero-beta-D-manno-Heptose 1-phosphate => ADP-D-glycero-beta-D-manno-heptose. ATP + D-glycero-beta-D-manno-Heptose 1-phosphate <=> Diphosphate + ADP-D-glycero-beta-D-manno-heptose (R05644, EC 2.7.7.70). Catalysed by D-beta-D-heptose 7-phosphate kinase / D-beta-D-heptose 1-phosphate adenosyltransferase: APA01_06890.
(5) ADP-D-glycero-beta-D-manno-heptose <=> ADP-L-glycero-beta-D-manno-heptose (R05176, EC 5.1.3.20). Catalysed by ADP-L-glycero-D-manno-heptose 6-epimerase: APA01_22980.

[Further reactions]
UDP-glucose => UDP-glucuronate. UDP-glucose + H2O + 2 NAD+ <=> UDP-glucuronate + 2 NADH + 2 H+ (R00286, EC 1.1.1.22). Catalysed by UDPglucose 6-dehydrogenase: APA01_17690.
UDP-2-acetamido-2-deoxy-alpha-D-ribo-hex-3-uluronate => UDP-2-acetamido-3-amino-2,3-dideoxy-alpha-D-glucuronate. UDP-2-acetamido-2-deoxy-alpha-D-ribo-hex-3-uluronate + L-Glutamate <=> UDP-2-acetamido-3-amino-2,3-dideoxy-alpha-D-glucuronate + 2-Oxoglutarate (R10141, EC 2.6.1.98). Catalysed by UDP-2-acetamido-2-deoxy-ribo-hexuluronate aminotransferase: degT (APA01_01020).
D-Mannose 1-phosphate <=> GDP-mannose. GTP + D-Mannose 1-phosphate <=> Diphosphate + GDP-mannose (R00885, EC 2.7.7.13). Catalysed by mannose-1-phosphate guanylyltransferase / mannose-6-phosphate isomerase: APA01_18380.
D-Glucose 1-phosphate <=> UDP-glucose. UTP + D-Glucose 1-phosphate <=> Diphosphate + UDP-glucose (R00289, EC 2.7.7.9). Catalysed by UTP--glucose-1-phosphate uridylyltransferase: APA01_11170.
N-Acetyl-alpha-D-glucosamine 1-phosphate => UDP-N-acetyl-alpha-D-glucosamine. UTP + N-Acetyl-alpha-D-glucosamine 1-phosphate <=> Diphosphate + UDP-N-acetyl-alpha-D-glucosamine (R00416, EC 2.7.7.23). Catalysed by bifunctional UDP-N-acetylglucosamine pyrophosphorylase / glucosamine-1-phosphate N-acetyltransferase: APA01_16150.

[Modules complete in this genome]
dTDP-L-Rha biosynthesis, Glc-1P => dTDP-L-Rha (M00793)
